A KEGG organism pathway
Organism: Francisella tularensis subsp. holarctica VT68 (Prokaryotes > Bacteria > other Gammaproteobacteria > Francisella)
Derived from the reference map by orthology, which does not show that the pathway is active here.

Interactions and regulation (reference wiring, genes placed by orthology)
- CH67_1215 [penP]/CH67_1294 [penP] inhibits beta-Lactam antibiotics.
- beta-Lactam antibiotics inhibits CH67_1937 [ftsI] and the complex of CH67_2078 [acrB] + CH67_2077 [acrA] + CH67_135 [tolC].
- beta-Lactam antibiotics indirectly activates CH67_59 [ampG] and CH67_2060 [oppA] group (CH67_2060 [oppA], CH67_2057 [oppB], CH67_2055 [oppC], CH67_2054 [oppD]).
- CH67_2060 [oppA] group indirectly activates CH67_853 [nagZ]/CH67_1657 [nagZ].
- CH67_59 [ampG] indirectly activates CH67_853 [nagZ]/CH67_1657 [nagZ].

Genes
- CH67_59: major Facilitator Superfamily protein [K08218]
- CH67_853: hypothetical protein [K01207; EC 3.2.1.52]
- CH67_1657: hypothetical protein [K01207; EC 3.2.1.52]
- CH67_2060: bacterial extracellular solute-binding s, 5 Middle family protein [K15580]
- CH67_2057: binding--dependent transport system inner membrane component family protein [K15581]
- CH67_2055: binding--dependent transport system inner membrane component family protein [K15582]
- CH67_2054: ABC transporter family protein [K15583]
- CH67_1215: beta-lactamase family protein [K17836; EC 3.5.2.6]
- CH67_1294: beta-lactamase family protein [K17836; EC 3.5.2.6]
- CH67_2077: efflux transporter, RND family, MFP subunit [K03585]
- CH67_2078: acrB/AcrD/AcrF family protein [K18138]
- CH67_135: outer membrane efflux family protein [K12340]
- CH67_1937: penicillin binding transpeptidase domain protein [K03587; EC 3.4.16.4]

Name of this pathway: beta-Lactam resistance - Francisella tularensis subsp. holarctica VT68
KEGG pathway ftv01501
Class: Human Diseases > Drug resistance: antimicrobial

The beta-lactam antibiotics are the most widely used group of antibiotics, which exert their effect by interfering with the structural crosslinking of peptidoglycans in bacterial cell walls. Over the past decades, a rapid increase in the number of beta-lactam-resistant clinical isolates is observed. Bacterial resistance to beta-lactam antibiotics can be achieved by any of the following strategies: producing inactivating enzymes called beta-lactamases, altering the beta-lactam targets of penicillin-binding proteins (PBPs), reducing transport of beta-lactams into the periplasmic space via changes in porins, and using the mechanisms for exclusion of beta-lactams by way of efflux pumps. Resistance may result from intrinsic properties of organisms, through gene mutations, and through plasmid- and transposon-specified genes.
